Results_151006_Anaerobic_0.25_iMM904_NADcorrected_1127_FTHFLm (tlawrence3/Tasmanian-Devil): Sterol Metabolism
Organism: Saccharomyces cerevisiae S288C
14 reactions and 11 genes.
The model file names no subsystems; reactions are grouped by the subsystem or pathway that their identifiers have in BiGG, VMH, KEGG or MetaCyc, so a group may be only a fragment of its pathway.

reaction | equation | compartment | EC | gene rule | PMID
R_C14STR: C 14 sterol reductase | 4 4 dimethylcholesta 8 14 24 trienol + H + Nicotinamide adenine dinucleotide phosphate reduced → 4 4 dimethylzymosterol + Nicotinamide adenine dinucleotide phosphate | cytosol | - | ERG24 | -
R_C4STMO1: C 4 sterol methyl oxidase  4 4 dimethylzymosterol | 4 4 dimethylzymosterol + 3 H + 3 Nicotinamide adenine dinucleotide phosphate reduced + 3 O2 → 4 Methylzymosterol intermediate 1 + 4 H2O + 3 Nicotinamide adenine dinucleotide phosphate | cytosol | - | ERG25 | -
R_C3STDH1: C 3 sterol dehydrogenase  4 methylzymosterol | 4 Methylzymosterol intermediate 1 + Nicotinamide adenine dinucleotide → 4 Methylzymosterol intermediate 2 + CO2 + H + Nicotinamide adenine dinucleotide reduced | cytosol | 5.3.3.1 | ERG26 | -
R_C3STKR1: C 3 sterol keto reductase  4 methylzymosterol | 4 Methylzymosterol intermediate 2 + H + Nicotinamide adenine dinucleotide phosphate reduced → 4_methylzymosterol + Nicotinamide adenine dinucleotide phosphate | cytosol | 1.1.1.270 | ERG27 | -
R_C4STMO2: C 4 sterol methyl oxidase  4 methylzymosterol | 4_methylzymosterol + 3 H + 3 Nicotinamide adenine dinucleotide phosphate reduced + 3 O2 → 4 H2O + 3 Nicotinamide adenine dinucleotide phosphate + zymosterol intermediate 1 | cytosol | - | ERG25 | -
R_C3STDH2: C 3 sterol dehydrogenase  zymosterol | Nicotinamide adenine dinucleotide + zymosterol intermediate 1 → CO2 + H + Nicotinamide adenine dinucleotide reduced + zymosterol intermediate 2 | cytosol | 5.3.3.1 | ERG26 | -
R_C3STKR2: C 3 sterol keto reductase  zymosterol | H + Nicotinamide adenine dinucleotide phosphate reduced + zymosterol intermediate 2 → Nicotinamide adenine dinucleotide phosphate + zymosterol | cytosol | - | ERG27 | -
R_CHLSTI: Cholestenol delta isomerase  lumped reaction | S Adenosyl L methionine + O2 + zymosterol → S Adenosyl L homocysteine + Ergosta 5 7 22 24 28 tetraen 3beta ol + 2 H2O + H | cytosol | 5.3.3.5 | - | -
R_SAM24MT: S adenosyl methionine delta 24 sterol c methyltransferase | S Adenosyl L methionine + zymosterol → S Adenosyl L homocysteine + fecosterol + H | cytosol | 2.1.1.41 | ERG6 | -
R_C8STI: C 8 sterol isomerase | fecosterol → episterol | cytosol | - | ERG2 | -
R_C5STDS: C 5 sterol desaturase | episterol + H + Nicotinamide adenine dinucleotide phosphate reduced + O2 → ergosta 5 7 24 28 trienol + 2 H2O + Nicotinamide adenine dinucleotide phosphate | cytosol | - | ERG3 | -
R_C22STDS: C 22 sterol desaturase  NADP | ergosta 5 7 24 28 trienol + H + Nicotinamide adenine dinucleotide phosphate reduced + O2 → Ergosta 5 7 22 24 28 tetraen 3beta ol + 2 H2O + Nicotinamide adenine dinucleotide phosphate | cytosol | - | ERG5 and NCP1 | -
R_LNSTLS: Lanosterol synthase | S Squalene 2 3 epoxide → Lanosterol | cytosol | 5.4.99.7 | ERG7 | -
R_SQLS: Squalene synthase | 2 Farnesyl_diphosphate + H + Nicotinamide adenine dinucleotide phosphate reduced → Nicotinamide adenine dinucleotide phosphate + 2 Diphosphate + Squalene | cytosol | 2.5.1.21 | ERG9 | -

Genes: ERG24, ERG5, NCP1, ERG26, ERG27, ERG25, ERG3, ERG2, ERG7, ERG6, ERG9